Glycolysis / Gluconeogenesis in Clostridioides difficile 630
Subsystem of Clostridium difficile 630 (csbl/Jenior_CdifficileGENRE_2021), a genome-scale metabolic model of Clostridioides difficile 630. It holds 4 reactions and 4 genes.
The model file names no subsystems; reactions are grouped by the subsystem or pathway that their identifiers have in BiGG, VMH, KEGG or MetaCyc, so a group may be only a fragment of its pathway.

1. ITP:oxaloacetate carboxy-lyase (adding ITP; phosphoenolpyruvate-forming) (rxn00519_c), EC 4.1.1.32
   Oxaloacetate + ITP ⇌ CO2 + Phosphoenolpyruvate + IDP  (cytosol)
   Genes: 272563.8.peg.2711

2. ATP:pyruvate 2-O-phosphotransferase (rxn00148_c), EC 2.7.1.40
   ADP + Phosphoenolpyruvate + H+ → ATP + Pyruvate  (cytosol)
   Genes: 272563.8.peg.3557

3. D-glyceraldehyde-3-phosphate aldose-ketose-isomerase (rxn00747_c), EC 5.3.1.1
   Glyceraldehyde3-phosphate ⇌ Glycerone-phosphate  (cytosol)
   Genes: 272563.8.peg.3323

4. alpha-D-Glucose 6-phosphate ketol-isomerase (rxn01977_c), EC 5.1.3.15, 5.3.1.9
   D-glucose-6-phosphate ⇌ beta-D-Glucose 6-phosphate  (cytosol)
   Genes: 272563.8.peg.3438

Genes: 272563.8.peg.2711, 272563.8.peg.3557, 272563.8.peg.3323, 272563.8.peg.3438